Organism: Bos taurus
Category: Metabolite Pathway / Metabolic
Propagated by homology from SMP0022724

Reactions among these elements
1. Dihydroxyacetone phosphate + NADH => Glycerol 3-phosphate + NAD; catalysed by Glycerol-3-phosphate dehydrogenase [NAD(+)], cytoplasmic (GPD1)
2. Gondoyl-CoA + Glycerol 3-phosphate => Coenzyme A + LysoPA(20:1(11Z)/0:0); catalysed by Glycerol-3-phosphate acyltransferase (GNPAT)
3. LysoPA(20:1(11Z)/0:0) + cis-Vaccenoyl-CoA => Coenzyme A + PA(20:1(11Z)/18:1(11Z)); catalysed by 1-Acyl-sn-glycerol-3-phosphate acyltransferase
4. PA(20:1(11Z)/18:1(11Z)) + Water => DG(20:1(11Z)/18:1(11Z)/0:0) + Phosphate; catalysed by Phosphatidate phosphatase
5. DG(20:1(11Z)/18:1(11Z)/0:0) + Docosahexaenoyl-CoA => TG(20:1(11Z)/18:1(11Z)/22:6(4Z,7Z,10Z,13Z,16Z,19Z)) + Coenzyme A; catalysed by Diacylglycerol O-acyltransferase

Proteins
Glycerol-3-phosphate dehydrogenase [NAD(+)], cytoplasmic (GPD1, Q5EA88)

Metabolites
cis-Vaccenoyl-CoA; Coenzyme A; DG(20:1(11Z)/18:1(11Z)/0:0); Dihydroxyacetone phosphate; Docosahexaenoyl-CoA; Glycerol 3-phosphate; Gondoyl-CoA; Hydrogen Ion; LysoPA(20:1(11Z)/0:0); NAD; NADH; PA(20:1(11Z)/18:1(11Z)); Phosphate; TG(20:1(11Z)/18:1(11Z)/22:6(4Z,7Z,10Z,13Z,16Z,19Z)); Water

Summary
A triglyceride (TG, triacylglycerol, TAG, or triacylglyceride) is an ester derived from glycerol and three fatty acids. Triglycerides are the main constituents of body fat in humans and other animals, as well as vegetable fat. They are also present in the blood to enable the bidirectional transference of adipose fat and blood glucose from the liver, and are a major component of human skin oils. (Wikipedia) De novo biosynthesis of triglycerides is also known as the phosphatidic acid pathway, and it is mainly associated with the liver and adipose tissue. All membrane-localized enzymes are coloured dark green in the image. First, dihydroxyacetone phosphate (or glycerone phosphate) from glycolysis is used by the cytosolic enzyme glycerol-3-phosphate dehydrogenase [NAD(+)] to synthesize sn-glycerol 3-phosphate. Second, the mitochondrial outer membrane enzyme glycerol-3-phosphate acyltransferase esterifies an acyl-group to the sn-1 position of sn-glycerol 3-phosphate to form 1-acyl-sn-glycerol 3-phosphate (lysophosphatidic acid or LPA). The next three steps are localized to the endoplasmic reticulum membrane. The enzyme 1-acyl-sn-glycerol-3-phosphate acyltransferase converts LPA into phosphatidic acid (1,2-diacyl-sn-glycerol 3-phosphate) by esterifying an acyl-group to the sn-2 position of the glycerol backbone. Next, magnesium-dependent phosphatidate phosphatase catalyzes the conversion of phosphatidic acid into diacylglycerol. Last, the enzyme diacylglycerol O-acyltransferase synthesizes triacylglycerol from diacylglycerol and a fatty acyl-CoA.

References
PMID 16305752, PMID 16276094, PMID 11860120, PMID 19393038, PMID 11827942, PMID 12077321

Pathway: De Novo Triacylglycerol Biosynthesis TG(20:1(11Z)/18:1(11Z)/22:6(4Z,7Z,10Z,13Z,16Z,19Z)) (SMP0155404)